AGORA2 Streptococcus oralis SK10: genome-scale metabolic model of Streptococcus oralis SK10 (version 2.01)
AGORA2 reconstructs the metabolism of human-associated microbes: drafts from KBase/ModelSEED refined with the DEMETER pipeline (Heinken et al. 2023, PMID 36658342).

The model has 1247 reactions, 1244 metabolites and 765 genes. Metabolites by compartment: cytosol 1119, extracellular space 125.

Subsystems (reactions, genes):
- Exchange/demand reaction: 135, 126
- Glycerophospholipid metabolism: 133, 40
- Transport, extracellular: 123, 79
- Fatty acid synthesis: 84, 4
- Nucleotide interconversion: 55, 41
- Cell wall biosynthesis: 54, 35
- Glycolysis/gluconeogenesis: 30, 43
- Folate metabolism: 26, 28
- Valine, leucine, and isoleucine metabolism: 24, 20
- Methionine and cysteine metabolism: 24, 23
- Xenobiotics metabolism: 23, 14
- Pyrimidine synthesis: 23, 26
- Starch and sucrose metabolism: 22, 11
- Aminosugar metabolism: 20, 30
- Peptide metabolism: 19, 4
- Pentose phosphate pathway: 19, 25
- Pyruvate metabolism: 16, 23
- Flavonoid, isoflavonoid, and polyphenol metabolism: 16, 15
- Pyrimidine catabolism: 15, 17
- Arginine and proline metabolism: 15, 21
- Tryptophan metabolism: 14, 15
- NAD metabolism: 14, 16
- Purine catabolism: 13, 16
- Galactose metabolism: 13, 18
- Pentose and glucuronate interconversions: 13, 15
- Reactions with no subsystem: 12, 11
- Fructose and mannose metabolism: 12, 21
- CoA synthesis: 11, 11
- Glycine, serine, alanine, and threonine metabolism: 11, 18
- Phenylalanine metabolism: 11, 17
- Purine synthesis: 10, 14
- Fatty acid oxidation: 9, 7
- Alanine and aspartate metabolism: 9, 15
- Ubiquinone and other terpenoid-quinone biosynthesis: 9, 0
- Propanoate metabolism: 8, 12
- Vitamin B12 metabolism: 8, 2
- Lysine metabolism: 8, 11
- Miscellaneous: 8, 11
- Thiamine metabolism: 8, 14
- Beta-alanine metabolism: 7, 13
- Squalene and cholesterol synthesis: 7, 16
- Citric acid cycle: 7, 5
- Glutamate metabolism: 7, 11
- Tyrosine metabolism: 6, 13
- Vitamin B6 metabolism: 6, 7
- Plant polysaccharide degradation: 6, 9
- Vitamin B2 metabolism: 6, 12
- Inositol phosphate metabolism: 6, 5
- Sulfur metabolism: 5, 10
- Sphingolipid metabolism: 5, 5
- Glutathione metabolism: 5, 5
- N-glycan degradation: 5, 6
- Drug metabolism: 5, 3
- O-glycan degradation: 5, 2
- Nucleotide salvage pathway: 4, 7
- Nucleotide sugar metabolism: 4, 8
- Tetrahydrobiopterin metabolism: 4, 3
- Cholesterol metabolism: 4, 3
- Vitamin A metabolism: 4, 5
- Zeatin biosynthesis: 3, 3
- Bile acid metabolism: 3, 3
- Histidine metabolism: 3, 4
- Urea cycle: 3, 3
- Lipopolysaccharide biosynthesis: 3, 5
- Terpenoid backbone biosynthesis: 3, 3
- Benzoate degradation: 2, 2
- Butanoate metabolism: 2, 6
- Atrazine degradation: 2, 4
- C5-branched dibasic acid metabolism: 2, 4
- Heme synthesis: 2, 2
- Glyoxylate and dicarboxylate metabolism: 2, 4
- Ascorbate and aldarate metabolism: 2, 3
- Geraniol degradation: 2, 4
- Taurine and hypotaurine metabolism: 2, 3
- Histone phosphorylation: 2, 4
- Limonene and pinene degradation: 2, 2
- Unassigned: 2, 6
- ROS detoxification: 2, 5
- Others: 2, 8
- Carbon fixation pathways in prokaryotes: 1, 1
- Steroid metabolism: 1, 1
- Biotin metabolism: 1, 4
- Toluene degradation: 1, 1
- tRNA Charging: 1, 1
- Glycosphingolipid metabolism: 1, 4
- Arachidonic acid metabolism: 1, 1
- Biosynthesis of siderophore group nonribosomal peptides: 1, 3
- Primary amine metabolism: 1, 2
- Nitrogen metabolism: 1, 1
- Cyanoamino acid metabolism: 1, 2
- Oxidative phosphorylation: 1, 2
- Lipoate metabolism: 1, 1
- Selenoamino acid metabolism: 1, 3
- CoA catabolism: 1, 1
- Bile acid synthesis: 1, 2